Purine catabolism in Acinetobacter calcoaceticus PHEA 2
Subsystem of AGORA2 Acinetobacter calcoaceticus PHEA 2, a genome-scale metabolic model of Acinetobacter calcoaceticus PHEA 2, version 2.01. It holds 14 reactions and 12 genes.

1. Adenosine Deaminase, EC 3.5.4.4
   Adenosine + H2O + H+ → Inosine + Ammonium  (cytosol)
   Genes: g.3519.peg.2957 or g.3519.peg.2262

2. Purine-Nucleoside Phosphorylase (Inosine), EC 2.4.2.1, 2.4.2.15
   Inosine + phosphate ⇌ Hypoxanthine + alpha-D-Ribose 1-phosphate  (cytosol)
   Genes: g.3519.peg.2443

3. Purine-Nucleoside Phosphorylase (Deoxyinosine), EC 2.4.2.1, 2.4.2.4
   Deoxyinosine + phosphate ⇌ 2-Deoxy-D-ribose 1-phosphate + Hypoxanthine  (cytosol)
   Genes: g.3519.peg.2443

4. Purine-Nucleoside Phosphorylase (Deoxyadenosine), EC 2.4.2.1
   2-deoxyadenosine + phosphate ⇌ 2-Deoxy-D-ribose 1-phosphate + Adenine  (cytosol)
   Genes: g.3519.peg.2443

5. Purine-Nucleoside Phosphorylase (Deoxyguanosine), EC 2.4.2.1, 2.4.2.4
   Deoxyguanosine + phosphate ⇌ 2-Deoxy-D-ribose 1-phosphate + Guanine  (cytosol)
   Genes: g.3519.peg.2443

6. Guanine Deaminase, EC 3.5.4.3
   Guanine + H2O + H+ → Ammonium + Xanthine  (cytosol)
   Genes: g.3519.peg.1561 or (g.3519.peg.2262 or g.3519.peg.2957)

7. xanthine phosphoribosyltransferase, EC 2.4.2.22, 2.4.2.8
   5-Phospho-alpha-D-ribose 1-diphosphate + Xanthine → Diphosphate + Xanthosine 5-phosphate  (cytosol)
   Genes: 871585.3.2496.peg

8. Xanthine:NAD+ Oxidoreductase, EC 1.17.1.4
   H2O + NAD+ + Xanthine → H+ + NADH + Urate  (cytosol)
   Genes: g.3519.peg.273 and g.3519.peg.597 and g.3519.peg.597

9. Purine-Nucleoside Phosphorylase (Guanosine), EC 2.4.2.1, 2.4.2.15
   Guanosine + phosphate ⇌ Guanine + alpha-D-Ribose 1-phosphate  (cytosol)
   Genes: g.3519.peg.2443

10. adenosine hydrolase, EC 3.2.2.8
   Adenosine + H2O → Adenine + D-ribose  (cytosol)
   Genes: g.3519.peg.345

11. Allantoate amidinohydrolase, EC 3.5.3.4
   allantoate + H2O ⇌ (-)-Ureidoglycolate + Urea  (cytosol)
   Genes: g.3519.peg.2218

12. Ureidoglycine aminohydrolase, EC 3.5.3.26
   H2O + Ureidoglycine ⇌ Ammonium + (-)-Ureidoglycolate  (cytosol)
   Genes: g.3519.peg.1403

13. (S)(+)-Allantoin racemase
   Allantoin ⇌ (R)-Allantoin  (cytosol)
   Genes: g.3519.peg.3507

14. 5-Nucleotidase (IMP), EC 3.1.3.5, 3.1.3.99
   H2O + IMP → Inosine + phosphate  (cytosol)
   Genes: g.3519.peg.249

Genes: g.3519.peg.2957, g.3519.peg.2262, g.3519.peg.345, g.3519.peg.2218, g.3519.peg.3507, g.3519.peg.1561, g.3519.peg.249, g.3519.peg.2443, g.3519.peg.1403, 871585.3.2496.peg, g.3519.peg.273, g.3519.peg.597